One subsystem of Bordetella_SEED_model (cristalzucsd/Achromobacter_xylosoxidans), a genome-scale metabolic model of Achromobacter: 6 reactions and 7 genes.
The model file names no subsystems; reactions are grouped by the subsystem or pathway that their identifiers have in BiGG, VMH, KEGG or MetaCyc, so a group may be only a fragment of its pathway.

- ATP + Toxopyrimidine <-> H+ + ADP + 4-Amino-5-phosphomethyl-2-methylpyrimidine in the cytosol_0. ATP 4 amino 5 hydroxymethyl 2 methylpyrimidine 5 phosphotransferase (EC 2.7.1.49), encoded by fig or 222.273.peg.635 or fig or 222.273.peg.537. PROTEIN_ASSOCIATION:(fig|222.273.peg.635 or fig|222.273.peg.537)
- H+ + ATP + 4-Amino-5-phosphomethyl-2-methylpyrimidine <-> ADP + 4-Amino-2-methyl-5-diphosphomethylpyrimidine in the cytosol_0. ATP 4 amino 2 methyl 5 phosphomethylpyrimidine phosphotransferase (EC 2.7.4.7), encoded by fig or 222.273.peg.635 or fig or 222.273.peg.537. PROTEIN_ASSOCIATION:(fig|222.273.peg.635 or fig|222.273.peg.537)
- 4-Methyl-5--2-phosphoethyl-thiazole + 4-Amino-2-methyl-5-diphosphomethylpyrimidine <-> PPi + Thiamine phosphate in the cytosol_0. 2 methyl 4 amino 5 hydroxymethylpyrimidine diphosphate 4 methyl 5 2 phosphoethyl thiazole 2 methyl 4 aminopyridine 5 methenyltransferase (EC 2.5.1.3), encoded by fig or 222.273.peg.634. PROTEIN_ASSOCIATION:fig|222.273.peg.634
- H+ + ATP + Thiamine phosphate <-> ADP + TPP in the cytosol_0. ATP thiamin phosphate phosphotransferase (EC 2.7.4.16), encoded by fig or 222.273.peg.5294. PROTEIN_ASSOCIATION:fig|222.273.peg.5294
- H+ + Pyruvate + Glyceraldehyde3-phosphate -> CO2 + 1-deoxy-D-xylulose5-phosphate in the cytosol_0. 1 Deoxy D xylulose 5 phosphate pyruvate lyase carboxylating (EC 2.2.1.7), encoded by fig or 222.273.peg.1670. PROTEIN_ASSOCIATION:fig|222.273.peg.1670
- ATP + 4-Methyl-5--2-hydroxyethyl-thiazole <-> H+ + ADP + 4-Methyl-5--2-phosphoethyl-thiazole in the cytosol_0. ATP 4 methyl 5 2 hydroxyethyl thiazole 2 phosphotransferase (EC 2.7.1.50), encoded by fig or 222.273.peg.3821. PROTEIN_ASSOCIATION:fig|222.273.peg.3821

Subsystem: Thiamine metabolism